AC (cumbof/muODE): L-valine degradation III (oxidative Stickland reaction)
Organism: an organism or community that the file does not name
3 reactions and 1 gene.

- 2-Oxoglutarate + L-Leucine <=> L-Glutamate + 4MOP in the cytosol. L-Leucine:2-oxoglutarate aminotransferase (EC 2.6.1.42), encoded by CP102254_1_2535.
- 2-Oxoglutarate + L-Valine <=> L-Glutamate + 3-Methyl-2-oxobutanoate in the cytosol. L-Valine:2-oxoglutarate aminotransferase (EC 2.6.1.42), encoded by CP102254_1_2535.
- 2-Oxoglutarate + L-Isoleucine <=> L-Glutamate + 3MOP in the cytosol. L-Isoleucine:2-oxoglutarate aminotransferase (EC 2.6.1.42), encoded by CP102254_1_2535.